Path2Models BMID000000142285: Phenylalanine, tyrosine and tryptophan biosynthesis
Organism: Sinorhizobium fredii USDA 257
32 reactions and 28 genes.
The model assigns no subsystems; reactions are grouped by the KEGG pathway of their KEGG reaction, so a group may be only a fragment of its pathway. Arrows are two-way because the pipeline did not curate directions.

- H2O + D-glyceraldehyde 3-phosphate + L-tryptophan zwitterion <-> L-serine + (1S,2R)-1-C-(indol-3-yl)glycerol 3-phosphate(2-) in the intracellular. L-serine hydro-lyase [adding 1-C-(indol-3-yl)glycerol 3-phosphate; L-tryptophan and glyceraldehyde-3-phosphate-forming] (EC 4.2.1.20), encoded by USDA257_c58900 or USDA257_c58910. KEGG R02722.
- indole + D-glyceraldehyde 3-phosphate <-> (1S,2R)-1-C-(indol-3-yl)glycerol 3-phosphate(2-) in the intracellular. (1S,2R)-1-C-(indol-3-yl)glycerol 3-phosphate D-glyceraldehyde-3-phosphate-lyase (EC 4.1.2.8, 4.2.1.20), encoded by USDA257_c58910. KEGG R02340.
- H(+) + 1-(2-carboxylatophenylamino)-1-deoxy-D-ribulose 5-phosphate(3-) <-> CO(2) + H2O + (1S,2R)-1-C-(indol-3-yl)glycerol 3-phosphate(2-) in the intracellular. 1-(2-Carboxyphenylamino)-1-deoxy-D-ribulose-5-phosphate carboxy-lyase(cyclizing) (EC 4.1.1.48), encoded by USDA257_c36760. KEGG R03508.
- H(+) + prephenate <-> CO(2) + H2O + keto-phenylpyruvate in the intracellular. prephenate hydro-lyase (decarboxylating; phenylpyruvate-forming) (EC 1.3.1.12, 4.2.1.51, 4.2.1.91), encoded by USDA257_c22150 or USDA257_c60500. KEGG R01373.
- H(+) + L-arogenate(1-) <-> CO(2) + H2O + L-phenylalanine in the intracellular. L-arogenate hydro-lyase (decarboxylating; L-phenylalanine-forming) (EC 4.2.1.51, 4.2.1.91), encoded by USDA257_c22150 or USDA257_c60500. KEGG R00691.
- prephenate + NAD(+) <-> NADH(2-) + CO(2) + 3-(4-hydroxyphenyl)pyruvate in the intracellular. Prephenate:NAD+ oxidoreductase(decarboxylating) (EC 1.3.1.12, 1.3.1.43, 1.3.1.52), encoded by USDA257_c50690. KEGG R01728.
- 2-oxoglutarate + L-tyrosine zwitterion <-> 3-(4-hydroxyphenyl)pyruvate + L-glutamate in the intracellular. L-tyrosine:2-oxoglutarate aminotransferase (EC 2.6.1.1, 2.6.1.5, 2.6.1.57, 2.6.1.9), encoded by USDA257_c46530 or USDA257_c58050 or USDA257_c07800 or USDA257_c50700 or USDA257_c57070 or USDA257_p03510 or USDA257_c61570. KEGG R00734.
- CO(2) + 3-(4-hydroxyphenyl)pyruvate + NADPH <-> NADP(+) + prephenate in the intracellular. Prephenate:NADP+ oxidoreductase(decarboxylating) (EC 1.3.1.13, 1.3.1.43), encoded by USDA257_c50690. KEGG R01730.
- H(+) + NADPH + 3-Dehydroshikimate <-> NADP(+) + shikimate in the intracellular. Shikimate:NADP+ 3-oxidoreductase (EC 1.1.1.25, 1.1.1.282), encoded by USDA257_c21390 or USDA257_c22240 or USDA257_c56320 or USDA257_c58620. KEGG R02413.
- CO(2) + NADPH + L-tyrosine zwitterion <-> NADP(+) + L-arogenate(1-) in the intracellular. L-arogenate:NADP+ oxidoreductase (EC 1.3.1.43, 1.3.1.78, 1.3.1.79), encoded by USDA257_c50690. KEGG R00733.
- oxaloacetate + L-arogenate(1-) <-> L-aspartate(1-) + prephenate in the intracellular. L-arogenate:2-oxoglutarate aminotransferase (EC 2.6.1.57, 2.6.1.78), encoded by USDA257_c61570. KEGG R01731.
- chorismate(2-) <-> prephenate in the intracellular. Chorismate pyruvatemutase (EC 5.4.99.5), encoded by USDA257_c57670. KEGG R01715.
- NADH(2-) + CO(2) + L-tyrosine zwitterion <-> L-arogenate(1-) + NAD(+) in the intracellular. L-arogenate:NAD+ oxidoreductase (EC 1.3.1.43, 1.3.1.79), encoded by USDA257_c50690. KEGG R00732.
- H2O + NAD(+) + L-phenylalanine <-> H(+) + NADH(2-) + NH4(+) + keto-phenylpyruvate in the intracellular. L-phenylalanine:NAD+ oxidoreductase (deaminating) (EC 1.4.1.20, 1.4.1.9), encoded by USDA257_c07800 or USDA257_c46530 or USDA257_c50700 or USDA257_c57070 or USDA257_c58050 or USDA257_c61570 or USDA257_p03510. KEGG R00688.
- H(+) + NADH(2-) + 3-Dehydroshikimate <-> shikimate + NAD(+) in the intracellular. shikimate:NAD+ 3-oxidoreductase (EC 1.1.1.-, 1.1.1.25, 1.1.1.282), encoded by USDA257_c21390 or USDA257_c22240 or USDA257_c56320 or USDA257_c58620. KEGG R06847.
- H(+) + 3-phosphoshikimate + ADP <-> ATP + shikimate in the intracellular. ATP:shikimate 3-phosphotransferase (EC 2.7.1.71), encoded by USDA257_c50840. KEGG R02412.
- 3-Dehydroshikimate + pyrroloquinoline quinol(3-) <-> pyrroloquinoline quinone + shikimate in the intracellular. Shikimate:pyrroloquinoline-quinone 3-oxidoreductase (EC 1.1.5.8, 1.1.99.25), encoded by USDA257_c21390 or USDA257_c22240 or USDA257_c56320 or USDA257_c58620. KEGG R02415.
- H(+) + anthranilate + H2O + pyruvate <-> NH4(+) + chorismate(2-) in the intracellular. chorismate pyruvate-lyase (amino-accepting; anthranilate-forming) (EC 4.1.3.27), encoded by USDA257_c47170. KEGG R00985.
- chorismate(2-) + phosphate <-> 5-O-(1-carboxylatovinyl)-3-phosphonatoshikimate in the intracellular. 5-O-(1-Carboxyvinyl)-3-phosphoshikimate phosphate-lyase (chorismate-forming) (EC 4.2.3.5), encoded by USDA257_c06170. KEGG R01714.
- 3-phosphoshikimate + phosphoenolpyruvate <-> 5-O-(1-carboxylatovinyl)-3-phosphonatoshikimate + phosphate in the intracellular. Phosphoenolpyruvate:3-phosphoshikimate 5-O-(1-carboxyvinyl)-transferase (EC 2.5.1.19), encoded by USDA257_c60950. KEGG R03460.
- H(+) + anthranilate + pyruvate + L-glutamate <-> chorismate(2-) + L-glutamine zwitterion in the intracellular. Chorismate pyruvate-lyase (amino-accepting) (EC 4.1.3.27), encoded by USDA257_c47170. KEGG R00986.
- H2O + dioxygen + L-phenylalanine <-> NH4(+) + keto-phenylpyruvate + hydrogen peroxide in the intracellular. L-Phenylalanine:oxygen oxidoreductase (deaminating) (EC 1.4.3.2), encoded by USDA257_c07800 or USDA257_c46530 or USDA257_c50700 or USDA257_c57070 or USDA257_c58050 or USDA257_c61570 or USDA257_p03510. KEGG R00689.
- H(+) + H2O + dioxygen + L-tyrosine zwitterion <-> H(+) + NH4(+) + 3-(4-hydroxyphenyl)pyruvate + hydrogen peroxide in the intracellular. L-Tyrosine:oxygen oxidoreductase (deaminating) (EC 1.4.3.2), encoded by USDA257_c07800 or USDA257_c46530 or USDA257_c50700 or USDA257_c57070 or USDA257_c58050 or USDA257_c61570 or USDA257_p03510. KEGG R00729.
- pyruvate + L-tyrosine zwitterion <-> 3-(4-hydroxyphenyl)pyruvate + L-alanine zwitterion in the intracellular. L-tyrosine:pyruvate aminotransferase (EC 2.6.1.58), encoded by USDA257_c07800 or USDA257_c46530 or USDA257_c50700 or USDA257_c57070 or USDA257_c58050 or USDA257_c61570 or USDA257_p03510. KEGG R09254.
- pyruvate + L-phenylalanine <-> keto-phenylpyruvate + L-alanine zwitterion in the intracellular. L-phenylalanine:pyruvate aminotransferase (EC 2.6.1.58), encoded by USDA257_c07800 or USDA257_c46530 or USDA257_c50700 or USDA257_c57070 or USDA257_c58050 or USDA257_c61570 or USDA257_p03510. KEGG R00692.
- 2-oxoglutarate + L-phenylalanine <-> keto-phenylpyruvate + L-glutamate in the intracellular. L-Phenylalanine:2-oxoglutarate aminotransferase (EC 2.6.1.1, 2.6.1.24, 2.6.1.42, 2.6.1.5, 2.6.1.57, 2.6.1.58, 2.6.1.60, 2.6.1.7, 2.6.1.9), encoded by USDA257_c61570 or USDA257_c07800 or USDA257_c50700 or USDA257_c57070 or USDA257_p03510 or USDA257_c46530 or USDA257_c58050. KEGG R00694.
- H2O + L-tryptophan zwitterion <-> indole + L-serine in the intracellular. L-serine hydro-lyase (adding indole; L-tryptophan-forming) (EC 4.2.1.122, 4.2.1.20), encoded by USDA257_c58900 or USDA257_c58910. KEGG R00674.
- H2O + D-erythrose 4-phosphate(2-) + phosphoenolpyruvate <-> 7-phospho-2-dehydro-3-deoxy-D-arabino-heptonate + phosphate in the intracellular. Phosphoenolpyruvate:D-erythrose-4-phosphate C-(1-carboxyvinyl)transferase (phosphate hydrolysing, 2-carboxy-2-oxoethyl-forming) (EC 2.5.1.54, 4.1.2.15), encoded by USDA257_c41250. KEGG R01826.
- (-)-3-dehydroquinate + phosphate <-> 7-phospho-2-dehydro-3-deoxy-D-arabino-heptonate in the intracellular. 2-Dehydro-3-deoxy-D-arabino-heptonate 7-phosphate phosphate-lyase (cyclyzing) (EC 4.2.3.4, 4.6.1.3), encoded by USDA257_c50830. KEGG R03083.
- anthranilate + 5-phosphoribosyl diphosphate <-> diphosphate(3-) + N-(5-phosphonato-beta-D-ribosyl)anthranilate in the intracellular. N-(5-Phospho-D-ribosyl)anthranilate:pyrophosphate phosphoribosyl-transferase (EC 2.4.2.18), encoded by USDA257_c36770. KEGG R01073.
- N-(5-phosphonato-beta-D-ribosyl)anthranilate <-> 1-(2-carboxylatophenylamino)-1-deoxy-D-ribulose 5-phosphate(3-) in the intracellular. N-(5-Phospho-beta-D-ribosyl)anthranilate ketol-isomerase (EC 5.3.1.24), encoded by USDA257_c58890. KEGG R03509.
- H2O + 3-Dehydroshikimate <-> (-)-3-dehydroquinate in the intracellular. 3-Dehydroquinate hydro-lyase (EC 4.2.1.10), encoded by USDA257_c33590 or USDA257_c56300. KEGG R03084.

Genes: USDA257_c58900, USDA257_c58910, USDA257_c46530, USDA257_c58050, USDA257_c07800, USDA257_c50700, USDA257_c57070, USDA257_p03510, USDA257_c61570, USDA257_c41250, USDA257_c06170, USDA257_c36760, USDA257_c58890, USDA257_c36770, USDA257_c47170, USDA257_c57670, USDA257_c22150, USDA257_c60500, USDA257_c50690, USDA257_c60950, USDA257_c50840, USDA257_c21390, USDA257_c22240, USDA257_c56320, USDA257_c58620, USDA257_c33590, USDA257_c56300, USDA257_c50830